guanosine ribonucleotides de novo biosynthesis in an organism or community that the file does not name
Subsystem of bin_140 (David-Lee86/min-com-choc), a genome-scale metabolic model of an organism or community that the file does not name. It holds 4 reactions and 6 genes.

- ATP + GDP => ADP + GTP in the cytosol. ATP:nucleoside-diphosphate phosphatransferase, encoded by bin_140_contig70_46169_46660_+.
- IMP + H2O + NAD+ <=> XMP + NADH + H+ in the cytosol. IMP:NAD+ oxidoreductase, encoded by (bin_140_contig68_116816_117895_-) or (bin_140_contig68_117904_118878_-).
- XMP + H2O + L-glutamine + ATP => 2 H+ + L-glutamate + GMP + diphosphate + AMP in the cytosol. Xanthosine-5'-phosphate:L-glutamine amido-ligase (AMP-forming), encoded by bin_140_contig68_115235_116782_-.
- ATP + GMP <=> ADP + GDP in the cytosol. ATP:(d)GMP phosphotransferase, encoded by (bin_140_contig67_18459_18827_+) or (bin_140_contig36_986_1846_-).

Genes: bin_140_contig67_18459_18827_+, bin_140_contig36_986_1846_-, bin_140_contig70_46169_46660_+, bin_140_contig68_115235_116782_-, bin_140_contig68_116816_117895_-, bin_140_contig68_117904_118878_-